AGORA2 Staphylococcus aureus M1291: Alanine and aspartate metabolism
Organism: Staphylococcus aureus M1291
8 reactions and 8 genes.

1. L-alanine dehydrogenase (ALAD_L), EC 1.4.1.1
   L-alanine + H2O + NAD+ => H+ + NADH + Ammonium + Pyruvate  (cytosol)
   Genes: 1158484.3.1336.peg or 1158484.3.1614.peg

2. Alanine Racemase (ALAR), EC 5.1.1.1
   L-alanine <=> D-alanine  (cytosol)
   Genes: 1158484.3.1954.peg
   Rhea 20252; KEGG R00401; MetaNetX MNXR95693

3. D-alanine--D-alanine ligase (EC 6.3.2.4) (ALAALA)
   2 D-alanine + ATP => ADP + D-Alanyl-D-alanine + H+ + phosphate  (cytosol)
   MetaNetX MNXR614

4. Argininosuccinate Lyase (ARGSL), EC 4.3.2.1
   N(omega)-(L-Arginino)succinate <=> L-arginine + Fumarate  (cytosol)
   Genes: 1158484.3.1809_25.peg or 1158484.3.823_26.peg
   Rhea 24023; KEGG R01086; MetaNetX MNXR95948

5. Argininosuccinate Synthase (ARGSS), EC 6.3.4.5
   L-aspartate + ATP + L-citrulline => AMP + N(omega)-(L-Arginino)succinate + H+ + Diphosphate  (cytosol)
   Genes: 1158484.3.824_23.peg
   Rhea 10935; KEGG R01954; MetaNetX MNXR95949

6. Asparagine Synthase (Glutamine-Hydrolysing) (ASNS1), EC 6.3.5.4
   L-aspartate + ATP + L-glutamine + H2O => AMP + L-asparagine + L-glutamate + H+ + Diphosphate  (cytosol)
   Rhea 12231; KEGG R00578; MetaNetX MNXR96059

7. L-Asparagine Amidohydrolase / Cyanoamino Acid Metabolism / Nitrogen Metabolism Ec:3.5.1.1 Ec:3.5.1.38 (r0127)
   L-asparagine + H2O => L-aspartate + Ammonium  (cytosol)
   Genes: 1158484.3.1374_15.peg
   MetaNetX MNXR81754

8. Aspartate Transaminase (ASPTA), EC 2.6.1.1
   2-Oxoglutarate + L-aspartate <=> L-glutamate + Oxaloacetate  (cytosol)
   Genes: 1158484.3.1838.peg
   Rhea 21827; KEGG R00355; MetaNetX MNXR96079

Genes: 1158484.3.1336.peg, 1158484.3.1614.peg, 1158484.3.1954.peg, 1158484.3.1809_25.peg, 1158484.3.823_26.peg, 1158484.3.824_23.peg, 1158484.3.1838.peg, 1158484.3.1374_15.peg